119602.564 (emmamglass/PATHGENN): Pentose and glucuronate interconversions
Organism: Streptococcus dysgalactiae subsp. equisimilis
10 reactions and 10 genes.
The model file names no subsystems; reactions are grouped by the subsystem or pathway that their identifiers have in BiGG, VMH, KEGG or MetaCyc, so a group may be only a fragment of its pathway.
Identifiers like sds:SDEG_2009 are KEGG genes, often of other species, which seem to stand in for this genome's matching genes.

reaction | equation | compartment | EC | gene rule | PMID
Ribulose Phosphate 3 Epimerase | L-ribulose-5-phosphate ⇌ L-Xylulose 5-phosphate | cytosol | 5.-.-.-, 5.1.3.1, 5.1.3.22 | sds:SDEG_2009 | -
GALU | UTP + Glucose-1-phosphate ⇌ PPi + UDP-glucose | cytosol | 2.7.7.9 | sda:GGS_1804 | -
D-mannonate hydro-lyase | D-Mannonate → 2-keto-3-deoxygluconate + H2O | cytosol | 4.2.1.8 | sds:SDEG_1362 | -
2-Dehydro-3-deoxy-D-gluconate:NAD+ 5-oxidoreductase | NAD + 2-keto-3-deoxygluconate ⇌ 2,5-Diketo-3-deoxy-D-gluconate + NADH + H+ | cytosol | 1.1.1.125, 1.1.1.127 | saga:M5M_08075 or smus:C7J88_08295 | -
L-ribulose-5-phosphate 4-epimerase | L-ribulose-5-phosphate ⇌ D-Xylulose5-phosphate | cytosol | 5.1.3.4 | sds:SDEG_2008 | -
D-xylose:NADP+ 1-oxidoreductase | beta-D-Xylose + NADP ⇌ D-Xylonolactone + NADPH + H+ | cytosol | 1.1.1.179 | pta:HPL003_12505 | -
beta-D-glucuronoside glucuronosohydrolase | Glucuronide + H2O ⇌ Alcohol + beta-D-Glucuronic acid | cytosol | 3.2.1.31 | sdg:SDE12394_07325 | -
D-glucuronate aldose-ketose-isomerase | beta-D-Glucuronic acid ⇌ D-Fructuronate | cytosol | 5.3.1.12 | sdg:SDE12394_07310 | -
D-Galacturonate aldose-ketose-isomerase | galacturonate ⇌ D-Tagaturonate | cytosol | 5.3.1.12 | sdg:SDE12394_07310 | -
3-dehydro-L-gulonate-6-phosphate carboxy-lyase | 3-keto-L-gulonate-6-phosphate + H+ → CO2 + L-Xylulose 5-phosphate | cytosol | 4.1.1.85 | sds:SDEG_2010 | -